Lactobacillus kunkeei strain LAce (Tjmoutinho/Lactobacillus): Pyrimidine metabolism
Organism: Apilactobacillus kunkeei
36 reactions and 33 genes.
The model file names no subsystems; reactions are grouped by the subsystem or pathway that their identifiers have in BiGG, VMH, KEGG or MetaCyc, so a group may be only a fragment of its pathway.

reaction | equation | compartment | EC | gene rule | PMID
rxn00364_c: ATP:CMP phosphotransferase | ATP + CMP + H+ ⇌ ADP + CDP | cytosol | 2.7.4.14, 2.7.4.25 | 148814_._20_._peg_._760 | -
rxn06076_c: 2'-Deoxycytidine diphosphate:oxidized-thioredoxin 2'-oxidoreductase | CDP + trdrd → H2O + dCDP + trdox | cytosol | 1.17.4.1 | 148814_._20_._peg_._110 and 148814_._20_._peg_._375 and 148814_._20_._peg_._376 | -
rxn01219_c: ATP:dCMP phosphotransferase | ATP + H+ + dCMP ⇌ ADP + dCDP | cytosol | 2.7.4.14, 2.7.4.25 | 148814_._20_._peg_._760 | -
rxn05289_c: NADPH:oxidized-thioredoxin oxidoreductase | NADPH + H+ + trdox ⇌ NADP + trdrd | cytosol | 1.6.4.5, 1.8.1.9 | 148814_._20_._peg_._214 or 148814_._20_._peg_._410 | -
rxn05235_c: 2'-Deoxyuridine 5'-triphosphate:oxydized-thioredoxin 2'-oxidoreductase | CTP + trdrd → H2O + dCTP + trdox | cytosol | 1.17.4.2 | 148814_._20_._peg_._57 | -
rxn05236_c: 2'-Deoxyuridine 5'-triphosphate:oxydized-thioredoxin 2'-oxidoreductase | UTP + trdrd → H2O + dUTP + trdox | cytosol | 1.17.4.2 | 148814_._20_._peg_._57 | -
rxn01519_c: dUTP nucleotidohydrolase | H2O + dUTP → PPi + 2 H+ + dUMP | cytosol | 3.6.1.19, 3.6.1.23 | 148814_._20_._peg_._359 | -
rxn01518_c: ATP:deoxyuridine 5'-phosphotransferase | ATP + Deoxyuridine ⇌ ADP + H+ + dUMP | cytosol | 2.7.1.21 | 148814_._20_._peg_._480 | -
rxn01517_c: ATP:dUMP phosphotransferase | ATP + H+ + dUMP ⇌ ADP + dUDP | cytosol | 2.7.4.4, 2.7.4.9 | 148814_._20_._peg_._706 | -
rxn01520_c: 5,10-Methylenetetrahydrofolate:dUMP C-methyltransferase | 5-10-Methylenetetrahydrofolate + dUMP → dTMP + Dihydrofolate | cytosol | 2.1.1.45 | 148814_._20_._peg_._752 | -
rxn01143_c: ATP:thymidine 5'-phosphotransferase | ATP + Thymidine ⇌ ADP + H+ + dTMP | cytosol | 2.7.1.21 | 148814_._20_._peg_._480 | -
rxn01513_c: ATP:dTMP phosphotransferase | ATP + H+ + dTMP ⇌ ADP + dTDP | cytosol | 2.7.4.12, 2.7.4.13, 2.7.4.9 | 148814_._20_._peg_._384 | -
rxn06075_c: 2'-Deoxyuridine 5'-diphosphate:oxidized-thioredoxin 2'-oxidoreductase | UDP + trdrd → H2O + dUDP + trdox | cytosol | 1.17.4.1 | 148814_._20_._peg_._110 and 148814_._20_._peg_._375 and 148814_._20_._peg_._376 | -
rxn01217_c: dCMP aminohydrolase | H2O + H+ + dCMP → NH3 + dUMP | cytosol | 3.5.4.12 | 148814_._20_._peg_._858 | -
rxn01465_c: (S)-Dihydroorotate amidohydrolase | H2O + S-Dihydroorotate ⇌ H+ + N-Carbamoyl-L-aspartate | cytosol | 3.5.2.3 | 148814_._20_._peg_._229 | -
rxn00707_c: ITP:cytidine 5'-phosphotransferase | ITP + Cytidine ⇌ CMP + H+ + IDP | cytosol | 2.7.1.48 | 148814_._20_._peg_._760 | -
rxn00715_c: ITP:uridine 5'-phosphotransferase | ITP + Uridine ⇌ H+ + IDP + UMP | cytosol | 2.7.1.48 | 148814_._20_._peg_._733 | -
rxn00713_c: GTP:uridine 5'-phosphotransferase | GTP + Uridine ⇌ GDP + H+ + UMP | cytosol | 2.7.1.48 | 148814_._20_._peg_._733 | -
rxn00119_c: ATP:UMP phosphotransferase | ATP + H+ + UMP ⇌ ADP + UDP | cytosol | 2.7.4.14, 2.7.4.22, 2.7.4.4 | 148814_._20_._peg_._979 or 148814_._20_._peg_._706 | -
rxn00709_c: ATP:uridine 5'-phosphotransferase | ATP + Uridine ⇌ ADP + H+ + UMP | cytosol | 2.7.1.48 | 148814_._20_._peg_._733 | -
rxn00369_c: GTP:cytidine 5'-phosphotransferase | GTP + Cytidine ⇌ GDP + CMP + H+ | cytosol | 2.7.1.-, 2.7.1.48 | 148814_._20_._peg_._733 | -
rxn02762_c: 2',3'-Cyclic CMP 3'-nucleotidohydrolase | H2O + 2',3'-Cyclic CMP → H+ + 3'-CMP | cytosol | 3.1.4.16 | 148814_._20_._peg_._209 | -
rxn02522_c: 2',3'-Cyclic UMP 3'-nucleotidohydrolase | H2O + 2',3'-Cyclic UMP → H+ + 3'-UMP | cytosol | 3.1.4.16 | 148814_._20_._peg_._209 | -
rxn00776_c: uracil hydro-lyase (adding D-ribose 5-phosphate;pseudouridine-5'-phosphate-forming) | Uracil + ribose-5-phosphate → H2O + Pseudouridine 5'-phosphate | cytosol | 3.2.-.-, 4.2.1.70 | 148814_._20_._peg_._653 and 148814_._20_._peg_._765 | -
rxn00711_c: UMP:diphosphate phospho-alpha-D-ribosyltransferase | Uracil + PRPP → PPi + H+ + UMP | cytosol | 2.4.2.9 | 148814_._20_._peg_._485 and 148814_._20_._peg_._652 | -
rxn00412_c: UTP:L-glutamine amido-ligase (ADP-forming) | H2O + ATP + L-Glutamine + UTP → ADP + Phosphate + L-Glutamate + CTP + 2 H+ | cytosol | 6.3.4.2 | 148814_._20_._peg_._321 or 148814_._20_._peg_._1371 | -
rxn00410_c: UTP:ammonia ligase(ADP-forming) | ATP + NH3 + UTP ⇌ ADP + Phosphate + CTP + 2 H+ | cytosol | 6.3.4.2 | 148814_._20_._peg_._321 or 148814_._20_._peg_._1371 | -
rxn00414_c: hydrogen-carbonate:L-glutamine amido-ligase (ADP-forming, carbamate-phosphorylating) | H2O + 2 ATP + L-Glutamine + H2CO3 → 2 ADP + Phosphate + L-Glutamate + 2 H+ + Carbamoylphosphate | cytosol | 6.3.5.5 | (148814_._20_._peg_._230 or 148814_._20_._peg_._651) and (148814_._20_._peg_._231 or 148814_._20_._peg_._650) | -
rxn01018_c: Carbamoyl-phosphate:L-aspartate carbamoyltransferase | L-Aspartate + Carbamoylphosphate → Phosphate + H+ + N-Carbamoyl-L-aspartate | cytosol | 2.1.3.2 | 148814_._20_._peg_._228 | -
rxn00365_c: ATP:cytidine 5'-phosphotransferase | ATP + Cytidine ⇌ ADP + CMP + H+ | cytosol | 2.7.1.-, 2.7.1.213, 2.7.1.48 | 148814_._20_._peg_._733 | -
rxn00368_c: UTP:cytidine 5'-phosphotransferase | UTP + Cytidine ⇌ UDP + CMP + H+ | cytosol | 2.7.1.48 | 148814_._20_._peg_._733 | -
rxn01800_c: Deoxycytidine aminohydrolase | H2O + H+ + Deoxycytidine → NH3 + Deoxyuridine | cytosol | 3.5.4.14, 3.5.4.5 | 148814_._20_._peg_._712 | -
rxn01360_c: (S)-dihydroorotate:fumarate oxidoreductase | O2 + S-Dihydroorotate → H2O2 + Orotate | cytosol | 1.3.3.1, 1.3.98.1 | 148814_._20_._peg_._232 | -
rxn01362_c: Orotidine-5'-phosphate:diphosphate phospho-alpha-D-ribosyl-transferase | PRPP + Orotate → PPi + H+ + Orotidylic acid | cytosol | 2.4.2.10 | 148814_._20_._peg_._1354 or 148814_._20_._peg_._1254 | -
rxn00710_c: orotidine-5'-phosphate carboxy-lyase (UMP-forming) | H+ + Orotidylic acid → CO2 + UMP | cytosol | 4.1.1.23 | 148814_._20_._peg_._1353 | -
rxn01368_c: Cytidine aminohydrolase | H2O + H+ + Cytidine → NH3 + Uridine | cytosol | 3.5.4.5 | 148814_._20_._peg_._712 | -